Reactions with no subsystem in Weissella viridescens DSM 20410
Subsystem of EMBL GEMs Weissella viridescens DSM 20410, a genome-scale metabolic model of Weissella viridescens DSM 20410. It holds 8 reactions and 6 genes.

reaction | equation | compartment | EC | gene rule | PMID
4 carboxymuconolactone decarboxylase | 4-Carboxymuconolactone -> CO2 + H+ + 5-Oxo-4,5-dihydrofuran-2-acetate | cytosol | 4.1.1.44 | - | -
Glutathione peroxidase | Oxidized glutathione + 2 H2O <-> 2 Reduced glutathione + Hydrogen peroxide | extracellular space | - | WP_057747028.1 | -
Hydroxymethylglutaryl CoA synthase (ir) | Acetoacetyl-CoA + Acetyl-CoA + H2O -> CoA + H+ + Hydroxymethylglutaryl CoA | cytosol | 2.3.3.10 | WP_057746307.1 | -
Hydroxymethylglutaryl CoA reductase (ir) | 2 H+ + 2 NADPH + Hydroxymethylglutaryl CoA -> CoA + 2 NADP+ + R Mevalonate | cytosol | 1.1.1.34 | WP_057744659.1 | -
IMP cyclohydrolase | 5-Formamido-1-(5-phospho-D-ribosyl)imidazole-4-carboxamide -> H2O + IMP | cytosol | 3.5.4.10 | WP_057743519.1 | -
Nicotinate phosphoribosyltransferase | Nicotinate D-ribonucleotide + Diphosphate <-> H+ + Nicotinate + 5-Phospho-alpha-D-ribose 1-diphosphate | cytosol | - | IE337_RS01060 | -
Phosphoglycerate mutase | 3-Phospho-D-glycerate <-> D-Glycerate 2-phosphate | cytosol | 5.4.2.12 | IE337_RS00540 | -
Biomass reaction | 0.000215957 10-Formyltetrahydrofolate + 0.497466 L-Alanine + 0.000215957 S-Adenosyl-L-methionine + 0.286451 L-Arginine + 0.233442 L-Asparagine + 0.233442 L-Aspartate + 52.4155 ATP + 0.00504062 Calcium + 0.00504062 Chloride + 0.000557809 CoA + 9.68419e-05 Co2+ + 0.129292 CTP + 0.000686609 Cu2+ + 0.0886878 L-Cysteine + 0.0253397 DATP + 0.0261638 DCTP + 0.0261638 DGTP + 0.0253397 DTTP + 0.000215957 FAD + 0.00650293 Fe2+ + 0.00756142 Fe3+ + 0.254849 L-Glutamine + 0.254849 L-Glutamate + 0.59329 Glycine + 0.208303 GTP + 47.0666 H2O + 0.0917461 L-Histidine + 0.281354 L-Isoleucine + 0.189029 Potassium + 0.436303 L-Leucine + 0.332324 L-Lysine + 0.148832 L-Methionine + 0.00840103 Magnesium + 0.000215957 5,10-Methylenetetrahydrofolate + 0.000669178 Mn2+ + 9.68419e-05 Menaquinol 8 + 0.00177318 NAD+ + 0.000432883 NADP+ + 0.179414 L-Phenylalanine + 0.214074 L-Proline + 0.000215957 Pyridoxal 5'-phosphate + 0.000215957 Riboflavin + 0.208977 L-Serine + 0.004201 Sulfate + 0.000215957 5,6,7,8-Tetrahydrofolate + 0.000215957 Thiamine diphosphate + 0.245675 L-Threonine + 0.0550478 L-Tryptophan + 0.133541 L-Tyrosine + 0.0968419 Undecaprenyl-diphospho-N-acetylmuramoyl-(N-acetylglucosamine)-L-ala-D-glu-meso-2,6-diaminopimeloyl-D-ala-D-ala + 0.139553 UTP + 0.409798 L-Valine + 0.000330231 Zinc -> 52.2462 ADP + 52.2462 H+ + 52.242 Phosphate + 0.749462 Diphosphate | cytosol | - | - | -

Genes: WP_057747028.1, WP_057744659.1, WP_057746307.1, WP_057743519.1, IE337_RS01060, IE337_RS00540